Pathway: Metabolic pathways - Streptomyces luteireticuli (part 7 of 9)
KEGG pathway slua01100
Organism: Streptomyces luteireticuli (Prokaryotes > Bacteria > Actinomycetota > Streptomyces)
Genes are placed on KEGG's reference pathway by orthology. The organism may not use every step.

## Further reactions
* Acetaldehyde <=> Acetate. Acetaldehyde + NADP+ + H2O <=> Acetate + NADPH + H+ (R00711, EC 1.2.1.-). Catalysed by aldehyde dehydrogenase: AB8735_07770.
* Acetyl phosphate <=> Acetate. Acetyl phosphate + H2O <=> Acetate + Orthophosphate (R00317, EC 3.6.1.7). Catalysed by acylphosphatase: AB8735_26855.
* Pyruvate <=> Acetyl-CoA. Acetyl-CoA + Formate <=> CoA + Pyruvate (R00212, EC 2.3.1.54). Catalysed by formate C-acetyltransferase: pflB (AB8735_01200).
* Pyruvate <=> (R)-Lactate. (R)-Lactate + NAD+ <=> Pyruvate + NADH + H+ (R00704, EC 1.1.1.28). Catalysed by D-lactate dehydrogenase: AB8735_01340.
* Pyruvate <=> L-Cysteine. L-Cysteine + H2O <=> Hydrogen sulfide + Pyruvate + Ammonia (R00782, EC 4.4.1.1, 4.4.1.13, 4.4.1.28). Catalysed by cystathionine gamma-lyase: AB8735_03870; cysteine-S-conjugate beta-lyase: AB8735_05835; L-cysteine desulfidase: AB8735_06880.
* L-Cystine <=> Thiocysteine. L-Cystine + H2O <=> Pyruvate + Ammonia + Thiocysteine (R02408, EC 4.4.1.1, 4.4.1.13). Catalysed by cystathionine gamma-lyase: AB8735_03870; cysteine-S-conjugate beta-lyase: AB8735_05835.
* L-Cysteate <=> 3-Sulfopyruvate. L-Cysteate + 2-Oxoglutarate <=> 3-Sulfopyruvate + L-Glutamate (R02433, EC 2.6.1.1). Catalysed by aspartate aminotransferase: AB8735_17735, AB8735_33160.
* D-Alanine <=> D-Alanyl-D-alanine. ATP + 2 D-Alanine <=> ADP + Orthophosphate + D-Alanyl-D-alanine (R01150, EC 6.3.2.4). Catalysed by D-alanine-D-alanine ligase: AB8735_04965, AB8735_13175, AB8735_25015, AB8735_26775, AB8735_34040.
* Pyruvate <=> Mercaptopyruvate. Mercaptopyruvate + Thioredoxin <=> Hydrogen sulfide + Pyruvate + Thioredoxin disulfide (R03105, EC 2.8.1.2). Catalysed by thiosulfate/3-mercaptopyruvate sulfurtransferase: AB8735_21520, AB8735_27885.
* L-Cysteine <=> D-Cysteine (R00903, EC 5.1.1.10). Catalysed by amino-acid racemase: AB8735_16180.
* 3-Sulfinylpyruvate <=> 3-Sulfino-L-alanine. 3-Sulfino-L-alanine + 2-Oxoglutarate <=> 3-Sulfinylpyruvate + L-Glutamate (R02619, EC 2.6.1.1). Catalysed by aspartate aminotransferase: AB8735_17735, AB8735_33160.
* L-Cysteine + [Enzyme]-cysteine <=> [Enzyme]-S-sulfanylcysteine. [Enzyme]-cysteine + L-Cysteine <=> [Enzyme]-S-sulfanylcysteine + L-Alanine (R07460, EC 2.8.1.7). Catalysed by cysteine desulfurase: AB8735_11335, AB8735_26275, AB8735_37535, AB8735_38010.
* 3-Sulfino-L-alanine <=> Hypotaurine. 3-Sulfino-L-alanine <=> Hypotaurine + CO2 (R02466, EC 4.1.1.15). Catalysed by glutamate decarboxylase: AB8735_20945.
* Taurine <=> L-Cysteate. L-Cysteate <=> Taurine + CO2 (R01682, EC 4.1.1.15). Catalysed by glutamate decarboxylase: AB8735_20945.
* Taurine <=> Sulfoacetaldehyde. Taurine + 2-Oxoglutarate <=> Sulfoacetaldehyde + L-Glutamate (R01684, EC 2.6.1.55). Catalysed by taurine---2-oxoglutarate transaminase: AB8735_18745.
* Mercaptopyruvate <=> L-Cysteine. L-Cysteine + 2-Oxoglutarate <=> Mercaptopyruvate + Glutamate (R00896, EC 2.6.1.1). Catalysed by aspartate aminotransferase: AB8735_17735, AB8735_33160.
* Phosphoenolpyruvate <=> Pyruvate. Nucleoside triphosphate + Pyruvate <=> NDP + Phosphoenolpyruvate (R02320, EC 2.7.1.40). Catalysed by pyruvate kinase: pyk.
* Phosphoenolpyruvate <=> Enolpyruvoyl-2-diphospho-5'-guanosine. Phosphoenolpyruvate + GTP <=> Enolpyruvoyl-2-diphospho-5'-guanosine + Diphosphate (R12646, EC 2.7.7.105). Catalysed by 2-phospho-L-lactate/phosphoenolpyruvate guanylyltransferase: cofC.
* Enolpyruvoyl-2-diphospho-5'-guanosine <=> Dehydro coenzyme F420-0. Enolpyruvoyl-2-diphospho-5'-guanosine + 7,8-Didemethyl-8-hydroxy-5-deazariboflavin <=> GMP + Dehydro coenzyme F420-0 (R12648, EC 2.7.8.28). Catalysed by LPPG:FO 2-phospho-L-lactate transferase: cofD.
* Dehydro coenzyme F420-0 <=> Coenzyme F420-0. Coenzyme F420-0 + FMN <=> Dehydro coenzyme F420-0 + Reduced FMN (R12720, EC 1.3.8.17). Catalysed by dehydro coenzyme F420 reductase / coenzyme F420-0:L-glutamate ligase / coenzyme F420-1:gamma-L-glutamate ligase: AB8735_16005.
* Oxaloacetate <=> L-Aspartate. L-Aspartate + H2O + Oxygen <=> Oxaloacetate + Ammonia + Hydrogen peroxide (R00357, EC 1.4.3.16). Catalysed by L-aspartate oxidase: AB8735_21110.
* 2-Oxoglutarate <=> Succinyl-CoA. 2-Oxoglutarate + CoA + NAD+ <=> Succinyl-CoA + CO2 + NADH + H+ (R08549, EC 1.2.1.105). Catalysed by dihydrolipoyl dehydrogenase: lpdA; multifunctional 2-oxoglutarate metabolism enzyme: AB8735_25270.
* D-Glutamate <=> D-Glutamine. D-Glutamine + H2O <=> D-Glutamate + Ammonia (R01579, EC 3.5.1.2). Catalysed by glutaminase: glsA, AB8735_24920; phosphoribosylformylglycinamidine synthase subunit PurQ / glutaminase: purQ.
* L-Glutamine <=> D-Glutamine (R00579, EC 5.1.1.10). Catalysed by amino-acid racemase: AB8735_16180.
* trans,trans-Farnesyl diphosphate <=> (1E,4S,5E,7R)-Germacra-1(10),5-dien-11-ol. trans,trans-Farnesyl diphosphate + H2O <=> (1E,4S,5E,7R)-Germacra-1(10),5-dien-11-ol + Diphosphate (R07647, EC 4.2.3.22). Catalysed by germacradienol/geosmin synthase: AB8735_03405.
* Long-chain acyl-[acyl-carrier protein] <=> 5'-Methylthioadenosine. Acyl-[acyl-carrier protein] + S-Adenosyl-L-methionine <=> Acyl-carrier protein + 5'-Methylthioadenosine + N-Acyl-L-homoserine lactone (R08940, EC 2.3.1.184). Catalysed by acyl homoserine lactone synthase: AB8735_34725.
* 2-Methylpropanoyl-CoA <=> 2-Methylprop-2-enoyl-CoA. 2-Methylpropanoyl-CoA + Acceptor <=> 2-Methylprop-2-enoyl-CoA + Reduced acceptor (R02661, EC 1.3.8.5, 1.3.8.7). Catalysed by acyl-CoA dehydrogenase: AB8735_00360, AB8735_01885, AB8735_03125, AB8735_05400, AB8735_28405; short-chain 2-methylacyl-CoA dehydrogenase: AB8735_15000.
* 2-Methylprop-2-enoyl-CoA <=> (S)-3-Hydroxyisobutyryl-CoA. 2-Methylprop-2-enoyl-CoA + H2O <=> (S)-3-Hydroxyisobutyryl-CoA (R04224, EC 4.2.1.17). Catalysed by enoyl-CoA hydratase: AB8735_04475, AB8735_26165; 3-hydroxyacyl-CoA dehydrogenase / enoyl-CoA hydratase / 3-hydroxybutyryl-CoA epimerase: AB8735_30250.
* (S)-3-Hydroxyisobutyrate <=> (S)-Methylmalonate semialdehyde. (S)-3-Hydroxyisobutyrate + NAD+ <=> (S)-Methylmalonate semialdehyde + NADH + H+ (R05066, EC 1.1.1.31). Catalysed by 3-hydroxyisobutyrate dehydrogenase: mmsB (AB8735_04470), AB8735_13490.
* (S)-Methylmalonate semialdehyde <=> Propanoyl-CoA. (S)-Methylmalonate semialdehyde + CoA + NAD+ <=> Propanoyl-CoA + CO2 + NADH + H+ (R00935, EC 1.2.1.27). Catalysed by malonate-semialdehyde dehydrogenase (acetylating) / methylmalonate-semialdehyde dehydrogenase: AB8735_02680, AB8735_04455, mmsA.
* (S)-Methylmalonate semialdehyde <=> Methylmalonate. (S)-Methylmalonate semialdehyde + NAD+ + H2O <=> Methylmalonate + NADH + H+ (R03869, EC 1.2.1.3). Catalysed by aldehyde dehydrogenase (NAD+): AB8735_20930, AB8735_23180.
* (S)-Methylmalonate semialdehyde <=> L-3-Aminoisobutanoate. L-3-Aminoisobutanoate + 2-Oxoglutarate <=> (S)-Methylmalonate semialdehyde + L-Glutamate (R04188, EC 2.6.1.22). Catalysed by 4-aminobutyrate aminotransferase / (S)-3-amino-2-methylpropionate transaminase / 5-aminovalerate transaminase: gabT.
* 2-Methylpropanoyl-CoA <=> [Dihydrolipoyllysine-residue (2-methylpropanoyl)transferase] S-(2-methylpropanoyl)dihydrolipoyllysine. 2-Methylpropanoyl-CoA + Enzyme N6-(dihydrolipoyl)lysine <=> CoA + [Dihydrolipoyllysine-residue (2-methylpropanoyl)transferase] S-(2-methylpropanoyl)dihydrolipoyllysine (R02662, EC 2.3.1.168). Catalysed by 2-oxoisovalerate dehydrogenase E2 component (dihydrolipoyl transacylase): AB8735_19130, AB8735_19225.
* Phenylpyruvate <=> 2-Hydroxyphenylacetate. Phenylpyruvate + Oxygen <=> 2-Hydroxyphenylacetate + CO2 (R01372, EC 1.13.11.27). Catalysed by 4-hydroxyphenylpyruvate dioxygenase: hppD.
* 2-Phenylacetamide <=> Phenylacetic acid. 2-Phenylacetamide + H2O <=> Phenylacetic acid + Ammonia (R02540, EC 3.5.1.4). Catalysed by amidase: AB8735_05580, AB8735_22955, AB8735_33175, AB8735_33440.
* Maleylpyruvate <=> 3-Fumarylpyruvate (R03868, EC 5.2.1.4). Catalysed by maleylpyruvate isomerase: AB8735_10490.
* Novobiocic acid <=> Demethyldecarbamoylnovobiocin. Novobiocic acid + dTDP-5-dimethyl-L-lyxose <=> Demethyldecarbamoylnovobiocin + dTDP (R06770, EC 2.4.1.302). Catalysed by L-demethylnoviosyl transferase: AB8735_31255.
* Mandelonitrile <=> Prunasin. Prunasin + H2O <=> Mandelonitrile + D-Glucose (R02558, EC 3.2.1.21). Catalysed by beta-glucosidase: AB8735_09155, AB8735_34570; beta-glucosidase: AB8735_15060.
* Prunasin <=> Amygdalin. Prunasin + D-Glucose <=> Amygdalin + H2O (R02985, EC 3.2.1.21). Catalysed by beta-glucosidase: AB8735_09155, AB8735_34570; beta-glucosidase: AB8735_15060.
* Quercetin <=> Isoquercitrin. Isoquercitrin + H2O <=> Quercetin + beta-D-Glucose (R13065, EC 3.2.1.21). Catalysed by beta-glucosidase: AB8735_09155, AB8735_34570; beta-glucosidase: AB8735_15060.
* Itaconate <=> Itaconyl-CoA. ATP + Itaconate + CoA <=> ADP + Orthophosphate + Itaconyl-CoA (R02404, EC 6.2.1.5). Catalysed by succinyl-CoA synthetase alpha subunit: sucD; succinyl-CoA synthetase beta subunit: sucC.
* 2-Deoxy-5-keto-D-gluconic acid 6-phosphate <=> 2-Deoxy-5-keto-D-gluconic acid. 2-Deoxy-5-keto-D-gluconic acid + ATP <=> 2-Deoxy-5-keto-D-gluconic acid 6-phosphate + ADP (R05661, EC 2.7.1.92). Catalysed by 5-dehydro-2-deoxygluconokinase: iolC (AB8735_02660).
* D-Fructose 6-phosphate <=> D-Fructose 1,6-bisphosphate. Diphosphate + D-Fructose 6-phosphate <=> Orthophosphate + D-Fructose 1,6-bisphosphate (R00764, EC 2.7.1.90). Catalysed by ATP-dependent phosphofructokinase / diphosphate-dependent phosphofructokinase: AB8735_11170, AB8735_25885, AB8735_32620.
* GTP <=> Guanosine 3'-diphosphate 5'-triphosphate. ATP + GTP <=> AMP + Guanosine 3'-diphosphate 5'-triphosphate (R00429, EC 2.7.6.5). Catalysed by GTP diphosphokinase / guanosine-3',5'-bis(diphosphate) 3'-diphosphatase: AB8735_08245, AB8735_27635.
* Guanosine 3'-diphosphate 5'-triphosphate <=> Guanosine 3',5'-bis(diphosphate). Guanosine 3'-diphosphate 5'-triphosphate + H2O <=> Guanosine 3',5'-bis(diphosphate) + Orthophosphate (R03409, EC 3.6.1.11, 3.6.1.40). Catalysed by exopolyphosphatase / guanosine-5'-triphosphate,3'-diphosphate pyrophosphatase: AB8735_16345, AB8735_21230.
* Guanosine 3',5'-bis(diphosphate) <=> GDP. Guanosine 3',5'-bis(diphosphate) + H2O <=> GDP + Diphosphate (R00336, EC 3.1.7.2). Catalysed by GTP diphosphokinase / guanosine-3',5'-bis(diphosphate) 3'-diphosphatase: AB8735_08245, AB8735_27635.
* GDP <=> GTP. GTP + Pyruvate <=> GDP + Phosphoenolpyruvate (R00430, EC 2.7.1.40). Catalysed by pyruvate kinase: pyk.
* GTP <=> 3',5'-Cyclic GMP. GTP <=> 3',5'-Cyclic GMP + Diphosphate (R00434, EC 4.6.1.1). Catalysed by adenylate cyclase: AB8735_23345; adenylate cyclase, class 2: cyaB (AB8735_26115), AB8735_33925.
* Guanine <=> GMP. GMP + Diphosphate <=> Guanine + 5-Phospho-alpha-D-ribose 1-diphosphate (R01229, EC 2.4.2.8). Catalysed by hypoxanthine phosphoribosyltransferase: hpt (AB8735_20985).
* Xanthine <=> Xanthosine 5'-phosphate. Xanthosine 5'-phosphate + Diphosphate <=> Xanthine + 5-Phospho-alpha-D-ribose 1-diphosphate (R02142, EC 2.4.2.8). Catalysed by hypoxanthine phosphoribosyltransferase: hpt.
* Xanthosine 5'-phosphate <=> Xanthosine. Xanthosine 5'-phosphate + H2O <=> Xanthosine + Orthophosphate (R02719, EC 3.1.3.5). Catalysed by 5'-nucleotidase: AB8735_21585; 5'-nucleotidase: AB8735_15205.
* Xanthosine <=> Xanthine. Xanthosine + Orthophosphate <=> Xanthine + alpha-D-Ribose 1-phosphate (R02297, EC 2.4.2.1). Catalysed by purine-nucleoside phosphorylase: AB8735_23280.
* dGTP <=> dGMP. dGTP + H2O <=> dGMP + Diphosphate (R01855, EC 3.6.1.-). Catalysed by XTP/dITP diphosphohydrolase: rdgB (AB8735_15405).
* dGTP <=> Deoxyguanosine. dGTP + H2O <=> Deoxyguanosine + Triphosphate (R01856, EC 3.1.5.1). Catalysed by dGTPase: AB8735_13700.
* Deoxyguanosine <=> dGMP. dGMP + H2O <=> Deoxyguanosine + Orthophosphate (R01968, EC 3.1.3.5). Catalysed by 5'-nucleotidase: AB8735_21585; 5'-nucleotidase: AB8735_15205.
* Deoxyguanosine <=> Guanine. Deoxyguanosine + Orthophosphate <=> Guanine + 2-Deoxy-D-ribose 1-phosphate (R01969, EC 2.4.2.1). Catalysed by purine-nucleoside phosphorylase: AB8735_23280.
* Tetrahydrofolate <=> 10-Formyltetrahydrofolate. 10-Formyltetrahydrofolate + H2O <=> Formate + Tetrahydrofolate (R00944, EC 3.5.1.10). Catalysed by formyltetrahydrofolate deformylase: purU (AB8735_22480).
* Folinic acid <=> 5,10-Methenyltetrahydrofolate. ATP + Folinic acid + H+ <=> ADP + Orthophosphate + 5,10-Methenyltetrahydrofolate (R02301, EC 6.3.3.2). Catalysed by 5-formyltetrahydrofolate cyclo-ligase: AB8735_16745.
* Tetrahydrofolate <=> 10-Formyltetrahydrofolate. L-Methionyl-tRNA + 10-Formyltetrahydrofolate <=> Tetrahydrofolate + N-Formylmethionyl-tRNA (R03940, EC 2.1.2.9). Catalysed by methionyl-tRNA formyltransferase: AB8735_05550, fmt (AB8735_08050).
* Tetrahydrofolate <=> 5,10-Methenyltetrahydrofolate. 5'-Phosphoribosylglycinamide + 5,10-Methenyltetrahydrofolate + H2O <=> 5'-Phosphoribosyl-N-formylglycinamide + Tetrahydrofolate (R04326, EC 2.1.2.2). Catalysed by phosphoribosylglycinamide formyltransferase 1: purN.
* Methanethiol <=> Hydrogen sulfide. Methanethiol + Oxygen + H2O <=> Hydrogen sulfide + Formaldehyde + Hydrogen peroxide (R01851, EC 1.8.3.4). Catalysed by methanethiol oxidase: AB8735_05480.
* Thiosulfate <=> Sulfite. Thiosulfate + Cyanide ion <=> Sulfite + Thiocyanate (R01931, EC 2.8.1.1). Catalysed by thiosulfate/3-mercaptopyruvate sulfurtransferase: AB8735_21520, AB8735_27885.
* Adenylyl sulfate <=> P1,P4-Bis(5'-adenosyl)tetraphosphate. Adenylyl sulfate + ATP <=> Sulfate + P1,P4-Bis(5'-adenosyl)tetraphosphate (R01618, EC 2.7.7.53). Catalysed by ATP adenylyltransferase: AB8735_08345.
* AMP <=> Adenosine. ATP + Adenosine <=> ADP + AMP (R00185, EC 2.7.1.20). Catalysed by adenosine kinase: AB8735_11340.
* Adenosine <=> Adenine. Adenosine + Orthophosphate <=> Adenine + alpha-D-Ribose 1-phosphate (R01561, EC 2.4.2.1). Catalysed by purine-nucleoside phosphorylase: AB8735_23280; purine-nucleoside/S-methyl-5'-thioadenosine phosphorylase / adenosine deaminase: pgeF.
* AMP <=> Adenine. AMP + Diphosphate <=> Adenine + 5-Phospho-alpha-D-ribose 1-diphosphate (R00190, EC 2.4.2.7). Catalysed by adenine phosphoribosyltransferase: AB8735_08250.
* P1,P4-Bis(5'-adenosyl)tetraphosphate <=> ADP. ADP + ATP <=> Orthophosphate + P1,P4-Bis(5'-adenosyl)tetraphosphate (R00126, EC 2.7.7.53). Catalysed by ATP adenylyltransferase: AB8735_08345.
* ATP <=> 3',5'-Cyclic AMP. ATP <=> 3',5'-Cyclic AMP + Diphosphate (R00089, EC 4.6.1.1). Catalysed by adenylate cyclase: AB8735_23345; adenylate cyclase, class 2: cyaB, AB8735_33925.
* dATP <=> dADP. dATP + Pyruvate <=> dADP + Phosphoenolpyruvate (R01138, EC 2.7.1.40). Catalysed by pyruvate kinase: pyk.
* dADP <=> dAMP. ATP + dAMP <=> ADP + dADP (R01547, EC 2.7.4.3). Catalysed by adenylate kinase: AB8735_17395.
* dAMP <=> Deoxyadenosine. dAMP + H2O <=> Deoxyadenosine + Orthophosphate (R02088, EC 3.1.3.5). Catalysed by 5'-nucleotidase: AB8735_21585; 5'-nucleotidase: AB8735_15205.
* Deoxyadenosine <=> Deoxyinosine. Deoxyadenosine + H2O <=> Deoxyinosine + Ammonia (R02556, EC 3.5.4.4). Catalysed by adenosine deaminase: AB8735_02820, AB8735_17740, AB8735_23130.
* Deoxyadenosine <=> Adenine. Deoxyadenosine + Orthophosphate <=> Adenine + 2-Deoxy-D-ribose 1-phosphate (R02557, EC 2.4.2.1). Catalysed by purine-nucleoside phosphorylase: AB8735_23280.
* Cob(I)yrinate a,c diamide <=> Adenosyl cobyrinate a,c diamide. Cob(I)yrinate a,c diamide + ATP <=> Adenosyl cobyrinate a,c diamide + Triphosphate (R05220, EC 2.5.1.17). Catalysed by cob(I)alamin adenosyltransferase: AB8735_25640; cob(I)alamin adenosyltransferase: cobO.
* 1-(5'-Phosphoribosyl)-5-amino-4-imidazolecarboxamide <=> 5-Amino-4-imidazolecarboxyamide. 1-(5'-Phosphoribosyl)-5-amino-4-imidazolecarboxamide + Diphosphate <=> 5-Amino-4-imidazolecarboxyamide + 5-Phospho-alpha-D-ribose 1-diphosphate (R04378, EC 2.4.2.7). Catalysed by adenine phosphoribosyltransferase: AB8735_08250.
* Hypoxanthine <=> Deoxyinosine. Deoxyinosine + Orthophosphate <=> Hypoxanthine + 2-Deoxy-D-ribose 1-phosphate (R02748, EC 2.4.2.1). Catalysed by purine-nucleoside phosphorylase: AB8735_23280.
* IMP <=> Hypoxanthine. IMP + Diphosphate <=> Hypoxanthine + 5-Phospho-alpha-D-ribose 1-diphosphate (R01132, EC 2.4.2.8). Catalysed by hypoxanthine phosphoribosyltransferase: hpt.
* IMP <=> GMP. IMP + Ammonia + NADP+ <=> GMP + NADPH + H+ (R01134, EC 1.7.1.7). Catalysed by GMP reductase: AB8735_08030.
* Dimethylallyl diphosphate <=> tRNA containing 6-isopentenyladenosine. Dimethylallyl diphosphate + tRNA adenine <=> Diphosphate + tRNA containing 6-isopentenyladenosine (R01122, EC 2.5.1.75). Catalysed by tRNA dimethylallyltransferase: miaA (AB8735_27620).
* 3-Methyl-2-oxobutanoic acid <=> L-Valine. L-Valine + Pyruvate <=> 3-Methyl-2-oxobutanoic acid + L-Alanine (R01215, EC 2.6.1.66). Catalysed by alanine-synthesizing transaminase: AB8735_23515.
* 3-Methyl-2-oxobutanoic acid <=> L-Valine. L-Valine + H2O + NAD+ <=> 3-Methyl-2-oxobutanoic acid + Ammonia + NADH + H+ (R01434, EC 1.4.1.23). Catalysed by valine dehydrogenase (NAD+): AB8735_18600.
* 3-Methyl-2-oxobutanoic acid <=> [Dihydrolipoyllysine-residue (2-methylpropanoyl)transferase] S-(2-methylpropanoyl)dihydrolipoyllysine. 3-Methyl-2-oxobutanoic acid + Enzyme N6-(lipoyl)lysine <=> [Dihydrolipoyllysine-residue (2-methylpropanoyl)transferase] S-(2-methylpropanoyl)dihydrolipoyllysine + CO2 (R01701, EC 1.2.4.4). Catalysed by 2-oxoisovalerate dehydrogenase E1 component subunit alpha: pdhA; 2-oxoisovalerate dehydrogenase E1 component subunit beta: AB8735_19135, AB8735_19230.
* 2-Oxobutanoate <=> Propanoyl-CoA. 2-Oxobutanoate + CoA <=> Propanoyl-CoA + Formate (R06987, EC 2.3.1.54). Catalysed by formate C-acetyltransferase: pflB.
* 2-Oxobutanoate <=> 2-(alpha-Hydroxypropyl)thiamine diphosphate. 2-Oxobutanoate + Thiamin diphosphate <=> 2-(alpha-Hydroxypropyl)thiamine diphosphate + CO2 (R10996, EC 1.2.4.4). Catalysed by 2-oxoisovalerate dehydrogenase E1 component subunit alpha: pdhA; 2-oxoisovalerate dehydrogenase E1 component subunit beta: AB8735_19135, AB8735_19230.
* 2-(alpha-Hydroxypropyl)thiamine diphosphate <=> Enzyme N6-(S-propyldihydrolipoyl)lysine. 2-(alpha-Hydroxypropyl)thiamine diphosphate + Enzyme N6-(lipoyl)lysine <=> Enzyme N6-(S-propyldihydrolipoyl)lysine + Thiamin diphosphate (R10997, EC 1.2.4.4). Catalysed by 2-oxoisovalerate dehydrogenase E1 component subunit alpha: pdhA; 2-oxoisovalerate dehydrogenase E1 component subunit beta: AB8735_19135, AB8735_19230.
* (S)-3-Methyl-2-oxopentanoic acid <=> [Dihydrolipoyllysine-residue (2-methylpropanoyl)transferase] S-(2-methylbutanoyl)dihydrolipoyllysine. (S)-3-Methyl-2-oxopentanoic acid + Enzyme N6-(lipoyl)lysine <=> [Dihydrolipoyllysine-residue (2-methylpropanoyl)transferase] S-(2-methylbutanoyl)dihydrolipoyllysine + CO2 (R04225, EC 1.2.4.4). Catalysed by 2-oxoisovalerate dehydrogenase E1 component subunit alpha: pdhA; 2-oxoisovalerate dehydrogenase E1 component subunit beta: AB8735_19135, AB8735_19230.
* (S)-2-Methylbutanoyl-CoA <=> [Dihydrolipoyllysine-residue (2-methylpropanoyl)transferase] S-(2-methylbutanoyl)dihydrolipoyllysine. (S)-2-Methylbutanoyl-CoA + Enzyme N6-(dihydrolipoyl)lysine <=> CoA + [Dihydrolipoyllysine-residue (2-methylpropanoyl)transferase] S-(2-methylbutanoyl)dihydrolipoyllysine (R03174, EC 2.3.1.168). Catalysed by 2-oxoisovalerate dehydrogenase E2 component (dihydrolipoyl transacylase): AB8735_19130, AB8735_19225.
* D-Fructose <=> D-Fructose 6-phosphate. ATP + D-Fructose <=> ADP + D-Fructose 6-phosphate (R00760, EC 2.7.1.4). Catalysed by fructokinase: AB8735_33475.
* D-Fructose 1-phosphate <=> Glycerone phosphate. D-Fructose 1-phosphate <=> Glycerone phosphate + D-Glyceraldehyde (R02568, EC 4.1.2.13). Catalysed by fructose-bisphosphate aldolase, class II: fbaA, AB8735_21910.
* D-Fructose 1-phosphate <=> D-Fructose 1,6-bisphosphate. ATP + D-Fructose 1-phosphate <=> ADP + D-Fructose 1,6-bisphosphate (R13203, EC 2.7.1.56). Catalysed by 1-phosphofructokinase: pfkB (AB8735_16805).
* D-Mannose <=> D-Mannose 6-phosphate. Protein N(pi)-phospho-L-histidine + D-Mannose <=> Protein histidine + D-Mannose 6-phosphate (R02630, EC 2.7.1.191). Catalysed by mannose PTS system EIIBCA component: AB8735_15940.
* D-Fructose <=> D-Fructose 1-phosphate. Protein N(pi)-phospho-L-histidine + D-Fructose <=> Protein histidine + D-Fructose 1-phosphate (R03232, EC 2.7.1.202). Catalysed by fructose PTS system EIIBC or EIIC component: AB8735_16800.
* alpha-D-Glucose <=> beta-D-Glucose (R01602, EC 5.1.3.3). Catalysed by aldose 1-epimerase: AB8735_18810.
* beta-D-Glucose <=> beta-D-Glucose 6-phosphate. ATP + beta-D-Glucose <=> ADP + beta-D-Glucose 6-phosphate (R01600, EC 2.7.1.2). Catalysed by glucokinase: AB8735_06960, AB8735_11205, AB8735_21925, AB8735_29520.
* beta-D-Glucose <=> beta-D-Glucose 6-phosphate. Polyphosphate + beta-D-Glucose <=> Polyphosphate + beta-D-Glucose 6-phosphate (R02187, EC 2.7.1.63). Catalysed by polyphosphate glucokinase: ppgK.
* alpha-D-Glucose 6-phosphate <=> alpha-D-Glucose. Protein N(pi)-phospho-L-histidine + D-Glucose <=> Protein histidine + alpha-D-Glucose 6-phosphate (R02738, EC 2.7.1.199). Catalysed by sugar PTS system EIIA component: AB8735_07480.
* CTP <=> CMP. CTP + H2O <=> CMP + Diphosphate (R00515, EC 3.6.1.-). Catalysed by nucleoside triphosphate pyrophosphatase: AB8735_23315.
* CMP <=> Cytidine. CMP + H2O <=> Cytidine + Orthophosphate (R00511, EC 3.1.3.5). Catalysed by 5'-nucleotidase: AB8735_21585; 5'-nucleotidase: AB8735_15205.
* Cytidine <=> Uridine. Cytidine + H2O <=> Uridine + Ammonia (R01878, EC 3.5.4.5). Catalysed by cytidine deaminase: AB8735_02385, AB8735_17225, AB8735_23105.
* Uracil <=> Cytosine. Cytosine + H2O <=> Uracil + Ammonia (R00974, EC 3.5.4.1). Catalysed by cytosine/creatinine deaminase: AB8735_17785.
* Uracil <=> Pseudouridine 5'-phosphate. Uracil + D-Ribose 5-phosphate <=> Pseudouridine 5'-phosphate + H2O (R01055, EC 4.2.1.70). Catalysed by pseudouridylate synthase: AB8735_03115.
* CDP <=> CMP. ATP + CMP <=> ADP + CDP (R00512, EC 2.7.4.25). Catalysed by CMP/dCMP kinase: cmk (AB8735_09610).
* dCTP <=> dUTP. dCTP + H2O <=> dUTP + Ammonia (R02325, EC 3.5.4.13). Catalysed by dCTP deaminase: AB8735_02390, AB8735_02395, dcd (AB8735_18920), AB8735_37520, AB8735_37995.
* dUDP <=> dUMP. ATP + dUMP <=> ADP + dUDP (R02098, EC 2.7.4.9). Catalysed by dTMP kinase: AB8735_05005, tmk, AB8735_39250, AB8735_39265.
* L-Lysine <=> (3S)-3,6-Diaminohexanoate (R00461, EC 5.4.3.2). Catalysed by lysine 2,3-aminomutase: blsG (AB8735_33075).
* D-Proline <=> 1-Pyrroline-2-carboxylate. D-Proline + Oxygen <=> 1-Pyrroline-2-carboxylate + Hydrogen peroxide (R02894, EC 1.4.3.3). Catalysed by D-amino-acid oxidase: AB8735_30315.
* L-Serine <=> D-Serine (R00589, EC 5.1.1.10). Catalysed by amino-acid racemase: AB8735_16180.
* L-Serine <=> Dehydroalanine. L-Serine <=> Dehydroalanine + H2O (R00590, EC 4.3.1.17). Catalysed by L-serine dehydratase: AB8735_26200.
* L-Serine <=> L-Cysteine. L-Serine + Hydrogen sulfide <=> L-Cysteine + H2O (R00891, EC 4.2.1.22). Catalysed by cystathionine beta-synthase: AB8735_16235.
* L-Serine <=> 5,10-Methylenetetrahydromethanopterin. L-Serine + 5,6,7,8-Tetrahydromethanopterin <=> 5,10-Methylenetetrahydromethanopterin + Glycine + H2O (R09099, EC 2.1.2.1). Catalysed by glycine hydroxymethyltransferase: glyA.
* D-Glycerate <=> 2-Hydroxy-3-oxopropanoate. D-Glycerate + NAD+ <=> 2-Hydroxy-3-oxopropanoate + NADH + H+ (R01745, EC 1.1.1.60). Catalysed by 2-hydroxy-3-oxopropionate reductase: AB8735_29370.
* D-Glycerate <=> 2-Hydroxy-3-oxopropanoate. D-Glycerate + NADP+ <=> 2-Hydroxy-3-oxopropanoate + NADPH + H+ (R01747, EC 1.1.1.60). Catalysed by 2-hydroxy-3-oxopropionate reductase: AB8735_29370.
* Chitin <=> N-Acetyl-D-glucosamine. Chitin + H2O <=> N-Acetyl-D-glucosamine + Chitin (R01206, EC 3.2.1.14). Catalysed by chitinase: AB8735_25620.
* Chitosan <=> D-Glucosaminide. Chitosan + H2O <=> D-Glucosaminide + Chitosan (R02833, EC 3.2.1.132). Catalysed by chitosanase: AB8735_35415.
* Chitin <=> Chitobiose. Chitin + H2O <=> Chitobiose + Chitin (R02334, EC 3.2.1.14). Catalysed by chitinase: AB8735_25620.
* Chitobiose <=> N-Acetyl-D-glucosamine. Chitobiose + H2O <=> 2 N-Acetyl-D-glucosamine (R00022, EC 3.2.1.52). Catalysed by beta-N-acetylhexosaminidase: AB8735_24795; hexosaminidase: AB8735_15650, AB8735_22905.
* Uroporphyrinogen I <=> Coproporphyrinogen I. Uroporphyrinogen I <=> Coproporphyrinogen I + 4 CO2 (R04972, EC 4.1.1.37). Catalysed by uroporphyrinogen decarboxylase: hemE.
* Protoporphyrin <=> Magnesium protoporphyrin. ATP + Protoporphyrin + Magnesium cation + H2O <=> ADP + Orthophosphate + Magnesium protoporphyrin + 2 H+ (R03877, EC 6.6.1.1). Catalysed by magnesium chelatase subunit D: AB8735_10075.
* Heme <=> Heme O. Heme + H2O + trans,trans-Farnesyl diphosphate <=> Heme O + Diphosphate (R07411, EC 2.5.1.141). Catalysed by heme o synthase: AB8735_00990, AB8735_10380.
* Heme O <=> Heme A. Heme O + H2O + 2 Acceptor <=> Heme A + 2 Reduced acceptor (R07412, EC 1.17.99.9). Catalysed by heme a synthase: AB8735_10370.
* Heme <=> Biliverdin. Heme + 6 Reduced ferredoxin + 3 Oxygen + 6 H+ <=> Biliverdin + Fe2+ + CO + 6 Oxidized ferredoxin + 3 H2O (R11579, EC 1.14.15.20). Catalysed by heme oxygenase (biliverdin-producing, ferredoxin): AB8735_11965.
* Hydroxyproline <=> L-1-Pyrroline-3-hydroxy-5-carboxylate. Hydroxyproline + NAD+ <=> L-1-Pyrroline-3-hydroxy-5-carboxylate + NADH + H+ (R03291, EC 1.5.1.2). Catalysed by pyrroline-5-carboxylate reductase: proC.
* Hydroxyproline <=> L-1-Pyrroline-3-hydroxy-5-carboxylate. Hydroxyproline + NADP+ <=> L-1-Pyrroline-3-hydroxy-5-carboxylate + NADPH + H+ (R03293, EC 1.5.1.2). Catalysed by pyrroline-5-carboxylate reductase: proC.
* L-Proline <=> D-Proline (R01255, EC 5.1.1.4). Catalysed by proline racemase: AB8735_35100.
* UMP <=> UTP. UTP + H2O <=> UMP + Diphosphate (R00662, EC 3.6.1.-). Catalysed by nucleoside triphosphate pyrophosphatase: AB8735_23315.
* UMP <=> Uridine. UMP + H2O <=> Uridine + Orthophosphate (R00963, EC 3.1.3.5). Catalysed by 5'-nucleotidase: AB8735_21585; 5'-nucleotidase: AB8735_15205.
* UMP <=> Uracil. UMP + Diphosphate <=> Uracil + 5-Phospho-alpha-D-ribose 1-diphosphate (R00966, EC 2.4.2.9). Catalysed by uracil phosphoribosyltransferase: upp (AB8735_20165); pyrimidine operon attenuation protein / uracil phosphoribosyltransferase: pyrR (AB8735_08125).
* Thiamin diphosphate <=> Thiamin monophosphate. Thiamin diphosphate + H2O <=> Thiamin monophosphate + Orthophosphate (R00615, EC 3.6.1.-). Catalysed by ribosome biogenesis GTPase / thiamine phosphate phosphatase: rsgA.
* Thiamin diphosphate <=> Thiamin triphosphate. Thiamin diphosphate + ADP <=> Thiamin triphosphate + AMP (R11319, EC 2.7.4.3). Catalysed by adenylate kinase: AB8735_17395.
* 1-Phosphatidyl-D-myo-inositol <=> Inositol 1-phosphate. 1-Phosphatidyl-D-myo-inositol + H2O <=> Inositol 1-phosphate + 1,2-Diacyl-sn-glycerol (R03332, EC 3.1.4.3). Catalysed by phospholipase C: AB8735_00730, AB8735_18160, AB8735_28625, AB8735_32080.
* Inositol 1-phosphate <=> myo-Inositol. Inositol 1-phosphate + H2O <=> myo-Inositol + Orthophosphate (R01185, EC 3.1.3.25). Catalysed by myo-inositol-1(or 4)-monophosphatase: AB8735_02975, AB8735_27915.
* myo-Inositol <=> 2,4,6/3,5-Pentahydroxycyclohexanone. myo-Inositol + NAD+ <=> 2,4,6/3,5-Pentahydroxycyclohexanone + NADH + H+ (R01183, EC 1.1.1.18). Catalysed by myo-inositol 2-dehydrogenase / D-chiro-inositol 1-dehydrogenase: AB8735_02640, AB8735_02650.
* 2,4,6/3,5-Pentahydroxycyclohexanone <=> 3D-3,5/4-Trihydroxycyclohexane-1,2-dione. 2,4,6/3,5-Pentahydroxycyclohexanone <=> 3D-3,5/4-Trihydroxycyclohexane-1,2-dione + H2O (R02782, EC 4.2.1.44). Catalysed by inosose dehydratase: AB8735_02655.
* 3D-3,5/4-Trihydroxycyclohexane-1,2-dione <=> 5-Deoxy-D-glucuronate. 3D-3,5/4-Trihydroxycyclohexane-1,2-dione + H2O <=> 5-Deoxy-D-glucuronate (R08603, EC 3.7.1.22). Catalysed by 3D-(3,5/4)-trihydroxycyclohexane-1,2-dione acylhydrolase (decyclizing): iolD (AB8735_02675).
* 5-Deoxy-D-glucuronate <=> 2-Deoxy-5-keto-D-gluconic acid (R08503, EC 5.3.1.30). Catalysed by 5-deoxy-glucuronate isomerase: iolB (AB8735_02670).
* 1-Phosphatidyl-D-myo-inositol <=> Phosphatidyl-myo-inositol monomannoside. GDP-D-mannose + 1-Phosphatidyl-D-myo-inositol <=> GDP + Phosphatidyl-myo-inositol monomannoside (R12038, EC 2.4.1.345). Catalysed by phosphatidyl-myo-inositol alpha-mannosyltransferase: AB8735_08310.
* Triacylated phosphatidyl-myo-inositol monomannoside <=> Triacylated phosphatidyl-myo-inositol dimannoside. GDP-D-mannose + Triacylated phosphatidyl-myo-inositol monomannoside <=> GDP + Triacylated phosphatidyl-myo-inositol dimannoside (R12041, EC 2.4.1.346). Catalysed by phosphatidyl-myo-inositol dimannoside synthase: AB8735_11235.
* Phosphatidyl-myo-inositol monomannoside <=> Phosphatidyl-myo-inositol dimannoside. GDP-D-mannose + Phosphatidyl-myo-inositol monomannoside <=> GDP + Phosphatidyl-myo-inositol dimannoside (R12040, EC 2.4.1.346). Catalysed by phosphatidyl-myo-inositol dimannoside synthase: AB8735_11235.
* Menaquinone <=> Menaquinol. Menaquinone + H+ + NADH <=> Menaquinol + NAD+ (R02964, EC 1.6.5.2). Catalysed by NAD(P)H dehydrogenase (quinone): wrbA (AB8735_28070).
* 4-Hydroxybenzoate <=> 3,4-Dihydroxybenzoate. 4-Hydroxybenzoate + Oxygen + NADPH + H+ <=> 3,4-Dihydroxybenzoate + NADP+ + H2O (R01298, EC 1.14.13.2). Catalysed by p-hydroxybenzoate 3-monooxygenase: AB8735_02630, AB8735_28585.
* 2-Polyprenyl-6-methoxy-1,4-benzoquinone <=> 2-Polyprenyl-3-methyl-6-methoxy-1,4-benzoquinone. 2-Polyprenyl-6-methoxy-1,4-benzoquinone + S-Adenosyl-L-methionine <=> 2-Polyprenyl-3-methyl-6-methoxy-1,4-benzoquinone + S-Adenosyl-L-homocysteine (R08774). Catalysed by demethylmenaquinone methyltransferase / 2-methoxy-6-polyprenyl-1,4-benzoquinol methylase: AB8735_18065.
